blankName (saracardoso/Metabolic_Models): Acyl-CoA hydrolysis
Organism: Homo sapiens
62 reactions and 8 genes.

reaction | equation | compartment | EC | gene rule | PMID
MAR00154 | H2O + propanoyl-CoA -> CoA + H+ + propanoate | cytosol | 3.1.2.2 | ACOT7 or ACOT2 or ACOT9 or BAAT or ACOT4 or ACOT1 or ACOT6 | 11013297, 11013297
MAR00189 | H2O + lauroyl-CoA -> CoA + H+ + lauric acid | cytosol | 3.1.2.2 | ACOT7 or ACOT2 or BAAT or ACOT4 or ACOT1 or ACOT6 | - Closed in the default model.
MAR00193 | H2O + tridecanoyl-CoA -> CoA + H+ + tridecylic acid | cytosol | 3.1.2.2 | ACOT7 or ACOT2 or BAAT or ACOT4 or ACOT1 or ACOT6 | - Closed in the default model.
MAR00197 | H2O + myristoyl-CoA -> CoA + H+ + myristic acid | cytosol | 3.1.2.2 | ACOT7 or ACOT2 or BAAT or ACOT4 or ACOT1 or ACOT6 | - Closed in the default model.
MAR00201 | (9E)-tetradecenoyl-CoA + H2O -> (9E)-tetradecenoic acid + CoA + H+ | cytosol | 3.1.2.2 | ACOT7 or ACOT2 or BAAT or ACOT4 or ACOT1 or ACOT6 | - Closed in the default model.
MAR00206 | (7Z)-tetradecenoyl-CoA + H2O -> (7Z)-tetradecenoic acid + CoA + H+ | cytosol | 3.1.2.2 | ACOT7 or ACOT2 or BAAT or ACOT4 or ACOT1 or ACOT6 | - Closed in the default model.
MAR00210 | 5-tetradecenoyl-CoA + H2O -> CoA + H+ + physeteric acid | cytosol | 3.1.2.2 | ACOT7 or ACOT2 or BAAT or ACOT4 or ACOT1 or ACOT6 | - Closed in the default model.
MAR00214 | H2O + pentadecanoyl-CoA -> CoA + H+ + pentadecylic acid | cytosol | 3.1.2.2 | ACOT7 or ACOT2 or BAAT or ACOT4 or ACOT1 or ACOT6 | - Closed in the default model.
MAR00223 | H2O + palmitoyl-CoA -> CoA + H+ + palmitate | cytosol | 3.1.2.2 | ACOT7 or ACOT2 or BAAT or ACOT4 or ACOT1 or ACOT6 | - Closed in the default model.
MAR00230 | H2O + palmitoleoyl-CoA -> CoA + H+ + palmitolate | cytosol | 3.1.2.2 | ACOT7 or ACOT2 or BAAT or ACOT4 or ACOT1 or ACOT6 | - Closed in the default model.
MAR00234 | 7-hexadecenoyl-CoA + H2O -> 7-palmitoleic acid + CoA + H+ | cytosol | 3.1.2.2 | ACOT7 or ACOT2 or BAAT or ACOT4 or ACOT1 or ACOT6 | - Closed in the default model.
MAR00238 | H2O + heptadecanoyl-CoA -> CoA + H+ + margaric acid | cytosol | 3.1.2.2 | ACOT7 or ACOT2 or BAAT or ACOT4 or ACOT1 or ACOT6 | - Closed in the default model.
MAR00242 | (10Z)-heptadecenoyl-CoA + H2O -> (10Z)-heptadecenoic acid + CoA + H+ | cytosol | 3.1.2.2 | ACOT7 or ACOT2 or BAAT or ACOT4 or ACOT1 or ACOT6 | - Closed in the default model.
MAR00246 | 9-heptadecenoyl-CoA + H2O -> 9-heptadecylenic acid + CoA + H+ | cytosol | 3.1.2.2 | ACOT7 or ACOT2 or BAAT or ACOT4 or ACOT1 or ACOT6 | - Closed in the default model.
MAR00250 | H2O + stearoyl-CoA -> CoA + H+ + stearate | cytosol | 3.1.2.2 | ACOT7 or ACOT2 or BAAT or ACOT4 or ACOT1 or ACOT6 | 10092594, 9153233, 16103133, 16940157, 16103133, 16940157, 10578051, 16103133, 16940157, 16103133, 16940157, 16103133, 16940157, 16940157 Closed in the default model.
MAR00256 | (13Z)-octadecenoyl-CoA + H2O -> (13Z)-octadecenoic acid + CoA + H+ | cytosol | 3.1.2.2 | ACOT7 or ACOT2 or BAAT or ACOT4 or ACOT1 or ACOT6 | - Closed in the default model.
MAR00260 | cis-vaccenoyl-CoA + H2O -> cis-vaccenic acid + CoA + H+ | cytosol | 3.1.2.2 | ACOT7 or ACOT2 or BAAT or ACOT4 or ACOT1 or ACOT6 | - Closed in the default model.
MAR00264 | H2O + oleoyl-CoA -> CoA + H+ + oleate | cytosol | 3.1.2.2 | ACOT7 or ACOT2 or BAAT or ACOT4 or ACOT1 or ACOT6 | - Closed in the default model.
MAR00268 | (9E)-octadecenoyl-CoA + H2O -> CoA + elaidate + H+ | cytosol | 3.1.2.2 | ACOT7 or ACOT2 or BAAT or ACOT4 or ACOT1 or ACOT6 | - Closed in the default model.
MAR00272 | (7Z)-octadecenoyl-CoA + H2O -> (7Z)-octadecenoic acid + CoA + H+ | cytosol | 3.1.2.2 | ACOT7 or ACOT2 or BAAT or ACOT4 or ACOT1 or ACOT6 | - Closed in the default model.
MAR00276 | (6Z,9Z)-octadecadienoyl-CoA + H2O -> (6Z,9Z)-octadecadienoic acid + CoA + H+ | cytosol | 3.1.2.2 | ACOT7 or ACOT2 or BAAT or ACOT4 or ACOT1 or ACOT6 | - Closed in the default model.
MAR00280 | H2O + nonadecanoyl-CoA -> CoA + H+ + nonadecylic acid | cytosol | 3.1.2.2 | ACOT7 or ACOT2 or BAAT or ACOT4 or ACOT1 or ACOT6 | - Closed in the default model.
MAR00284 | eicosanoyl-CoA + H2O -> CoA + eicosanoate + H+ | cytosol | 3.1.2.2 | ACOT7 or ACOT2 or BAAT or ACOT4 or ACOT1 or ACOT6 | 10092594, 9153233, 16103133, 16940157, 16103133, 16940157, 10578051, 16103133, 16940157, 16103133, 16940157, 16103133, 16940157, 16940157 Closed in the default model.
MAR00290 | (13Z)-eicosenoyl-CoA + H2O -> (13Z)-eicosenoic acid + CoA + H+ | cytosol | 3.1.2.2 | ACOT7 or ACOT2 or BAAT or ACOT4 or ACOT1 or ACOT6 | - Closed in the default model.
MAR00294 | (11Z)-eicosenoyl-CoA + H2O -> cis-gondoic acid + CoA + H+ | cytosol | 3.1.2.2 | ACOT7 or ACOT2 or BAAT or ACOT4 or ACOT1 or ACOT6 | - Closed in the default model.
MAR00298 | 9-eicosenoyl-CoA + H2O -> 9-eicosenoic acid + CoA + H+ | cytosol | 3.1.2.2 | ACOT7 or ACOT2 or BAAT or ACOT4 or ACOT1 or ACOT6 | - Closed in the default model.
MAR00302 | (8Z,11Z)-eicosadienoyl-CoA + H2O -> 8,11-eicosadienoic acid + CoA + H+ | cytosol | 3.1.2.2 | ACOT7 or ACOT2 or BAAT or ACOT4 or ACOT1 or ACOT6 | - Closed in the default model.
MAR00306 | (5Z,8Z,11Z)-eicosatrienoyl-CoA + H2O -> CoA + H+ + mead acid | cytosol | 3.1.2.2 | ACOT7 or ACOT2 or BAAT or ACOT4 or ACOT1 or ACOT6 | - Closed in the default model.
MAR00310 | H2O + heneicosanoyl-CoA -> CoA + H+ + henicosanoic acid | cytosol | 3.1.2.2 | ACOT7 or ACOT2 or BAAT or ACOT4 or ACOT1 or ACOT6 | - Closed in the default model.
MAR00314 | docosanoyl-CoA + H2O -> behenic acid + CoA + H+ | cytosol | 3.1.2.2 | ACOT7 or ACOT2 or BAAT or ACOT4 or ACOT1 or ACOT6 | 10092594, 9153233, 16103133, 16940157, 16103133, 16940157, 10578051, 16103133, 16940157, 16103133, 16940157, 16103133, 16940157, 16940157 Closed in the default model.
MAR00320 | (13Z)-docosenoyl-CoA + H2O -> cis-erucic acid + CoA + H+ | cytosol | 3.1.2.2 | ACOT7 or ACOT2 or BAAT or ACOT4 or ACOT1 or ACOT6 | - Closed in the default model.
MAR00324 | (11Z)-docosenoyl-CoA + H2O -> cis-cetoleic acid + CoA + H+ | cytosol | 3.1.2.2 | ACOT7 or ACOT2 or BAAT or ACOT4 or ACOT1 or ACOT6 | - Closed in the default model.
MAR00328 | H2O + tricosanoyl-CoA -> CoA + H+ + tricosanoic acid | cytosol | 3.1.2.2 | ACOT7 or ACOT2 or BAAT or ACOT4 or ACOT1 or ACOT6 | - Closed in the default model.
MAR00332 | H2O + tetracosanoyl-CoA -> CoA + H+ + lignocerate | cytosol | 3.1.2.2 | ACOT7 or ACOT2 or BAAT or ACOT4 or ACOT1 or ACOT6 | 10092594, 9153233, 16103133, 16940157, 16103133, 16940157, 10578051, 16103133, 16940157, 16103133, 16940157, 16103133, 16940157, 16940157 Closed in the default model.
MAR00338 | (15Z)-tetracosenoyl-CoA + H2O -> CoA + H+ + nervonic acid | cytosol | 3.1.2.2 | ACOT7 or ACOT2 or BAAT or ACOT4 or ACOT1 or ACOT6 | - Closed in the default model.
MAR00342 | H2O + hexacosanoyl-CoA -> cerotic acid + CoA + H+ | cytosol | 3.1.2.2 | ACOT7 or ACOT2 or BAAT or ACOT4 or ACOT1 or ACOT6 | - Closed in the default model.
MAR00346 | H2O + hexacosenoyl-CoA -> CoA + H+ + ximenic acid | cytosol | 3.1.2.2 | ACOT7 or ACOT2 or BAAT or ACOT4 or ACOT1 or ACOT6 | - Closed in the default model.
MAR00350 | H2O + linolenoyl-CoA -> CoA + H+ + linolenate | cytosol | 3.1.2.2 | ACOT7 or ACOT2 or BAAT or ACOT4 or ACOT1 or ACOT6 | - Closed in the default model.
MAR00354 | (6Z,9Z,12Z,15Z)-octadecatetraenoyl-CoA + H2O -> CoA + H+ + stearidonic acid | cytosol | 3.1.2.2 | ACOT7 or ACOT2 or BAAT or ACOT4 or ACOT1 or ACOT6 | - Closed in the default model.
MAR00358 | (8Z,11Z,14Z,17Z)-eicosatetraenoyl-CoA + H2O -> CoA + H+ + omega-3-arachidonic acid | cytosol | 3.1.2.2 | ACOT7 or ACOT2 or BAAT or ACOT4 or ACOT1 or ACOT6 | - Closed in the default model.
MAR00362 | (5Z,8Z,11Z,14Z,17Z)-eicosapentaenoyl-CoA + H2O -> CoA + EPA + H+ | cytosol | 3.1.2.2 | ACOT7 or ACOT2 or BAAT or ACOT4 or ACOT1 or ACOT6 | - Closed in the default model.
MAR00366 | (7Z,10Z,13Z,16Z,19Z)-docosapentaenoyl-CoA + H2O -> CoA + DPA + H+ | cytosol | 3.1.2.2 | ACOT7 or ACOT2 or BAAT or ACOT4 or ACOT1 or ACOT6 | - Closed in the default model.
MAR00370 | (9Z,12Z,15Z,18Z,21Z)-tetracosapentaenoyl-CoA + H2O -> (9Z,12Z,15Z,18Z,21Z)-TPA + CoA + H+ | cytosol | 3.1.2.2 | ACOT7 or ACOT2 or BAAT or ACOT4 or ACOT1 or ACOT6 | - Closed in the default model.
MAR00374 | (6Z,9Z,12Z,15Z,18Z,21Z)-tetracosahexaenoyl-CoA + H2O -> (6Z,9Z,12Z,15Z,18Z,21Z)-THA + CoA + H+ | cytosol | 3.1.2.2 | ACOT7 or ACOT2 or BAAT or ACOT4 or ACOT1 or ACOT6 | - Closed in the default model.
MAR00378 | (4Z,7Z,10Z,13Z,16Z,19Z)-docosahexaenoyl-CoA + H2O -> CoA + DHA + H+ | cytosol | 3.1.2.2 | ACOT7 or ACOT2 or BAAT or ACOT4 or ACOT1 or ACOT6 | - Closed in the default model.
MAR00382 | (11Z,14Z,17Z)-eicosatrienoyl-CoA + H2O -> (11Z,14Z,17Z)-eicosatrienoic acid + CoA + H+ | cytosol | 3.1.2.2 | ACOT7 or ACOT2 or BAAT or ACOT4 or ACOT1 or ACOT6 | - Closed in the default model.
MAR00386 | 13,16,19-docosatrienoyl-CoA + H2O -> 13,16,19-docosatrienoic acid + CoA + H+ | cytosol | 3.1.2.2 | ACOT7 or ACOT2 or BAAT or ACOT4 or ACOT1 or ACOT6 | - Closed in the default model.
MAR00390 | 10,13,16,19-docosatetraenoyl-CoA + H2O -> 10,13,16,19-docosatetraenoic acid + CoA + H+ | cytosol | 3.1.2.2 | ACOT7 or ACOT2 or BAAT or ACOT4 or ACOT1 or ACOT6 | - Closed in the default model.
MAR00394 | 12,15,18,21-tetracosatetraenoyl-CoA + H2O -> 12,15,18,21-tetracosatetraenoic acid + CoA + H+ | cytosol | 3.1.2.2 | ACOT7 or ACOT2 or BAAT or ACOT4 or ACOT1 or ACOT6 | - Closed in the default model.
MAR00398 | H2O + linoleoyl-CoA -> CoA + H+ + linoleate | cytosol | 3.1.2.2 | ACOT7 or ACOT2 or BAAT or ACOT4 or ACOT1 or ACOT6 | - Closed in the default model.
MAR00402 | gamma-linolenoyl-CoA + H2O -> CoA + gamma-linolenate + H+ | cytosol | 3.1.2.2 | ACOT7 or ACOT2 or BAAT or ACOT4 or ACOT1 or ACOT6 | - Closed in the default model.
MAR00406 | dihomo-gamma-linolenoyl-CoA + H2O -> CoA + dihomo-gamma-linolenate + H+ | cytosol | 3.1.2.2 | ACOT7 or ACOT2 or BAAT or ACOT4 or ACOT1 or ACOT6 | - Closed in the default model.
MAR00410 | arachidonyl-CoA + H2O -> arachidonate + CoA + H+ | cytosol | 3.1.2.2 | ACOT7 or ACOT2 or BAAT or ACOT4 or ACOT1 or ACOT6 | - Closed in the default model.
MAR00414 | (7Z,10Z,13Z,16Z)-docosatetraenoyl-CoA + H2O -> adrenic acid + CoA + H+ | cytosol | 3.1.2.2 | ACOT7 or ACOT2 or BAAT or ACOT4 or ACOT1 or ACOT6 | - Closed in the default model.
MAR00418 | (9Z,12Z,15Z,18Z)-tetracosatetraenoyl-CoA + H2O -> (9Z,12Z,15Z,18Z)-TTA + CoA + H+ | cytosol | 3.1.2.2 | ACOT7 or ACOT2 or BAAT or ACOT4 or ACOT1 or ACOT6 | - Closed in the default model.
MAR00422 | (6Z,9Z,12Z,15Z,18Z)-tetracosapentaenoyl-CoA + H2O -> (6Z,9Z,12Z,15Z,18Z)-TPA + CoA + H+ | cytosol | 3.1.2.2 | ACOT7 or ACOT2 or BAAT or ACOT4 or ACOT1 or ACOT6 | - Closed in the default model.
MAR00426 | (4Z,7Z,10Z,13Z,16Z)-docosapentaenoyl-CoA + H2O -> (4Z,7Z,10Z,13Z,16Z)-DPA + CoA + H+ | cytosol | 3.1.2.2 | ACOT7 or ACOT2 or BAAT or ACOT4 or ACOT1 or ACOT6 | - Closed in the default model.
MAR00430 | (11Z,14Z)-eicosadienoyl-CoA + H2O -> (11Z,14Z)-eicosadienoic acid + CoA + H+ | cytosol | 3.1.2.2 | ACOT7 or ACOT2 or BAAT or ACOT4 or ACOT1 or ACOT6 | - Closed in the default model.
MAR00434 | (13Z,16Z)-docosadienoyl-CoA + H2O -> (13Z,16Z)-docosadienoic acid + CoA + H+ | cytosol | 3.1.2.2 | ACOT7 or ACOT2 or BAAT or ACOT4 or ACOT1 or ACOT6 | - Closed in the default model.
MAR00438 | 10,13,16-docosatrienoyl-CoA + H2O -> 10,13,16-docosatriynoic acid + CoA + H+ | cytosol | 3.1.2.2 | ACOT7 or ACOT2 or BAAT or ACOT4 or ACOT1 or ACOT6 | - Closed in the default model.
MAR03475 | acetyl-CoA + H2O -> acetate + CoA + H+ | peroxisome | 3.1.2.27 | ACOT8 | 10092594, 16756494 Closed in the default model.
MAR03477 | formyl-CoA + H2O -> CoA + formate + H+ | cytosol | - | - | 9166898